metaCycRxns (SysBioChalmers/RAVEN): chlorophyll a degradation III
Organism: an organism or community that the file does not name
3 reactions.

1. chlorophyll chlorophyllidohydrolase, EC 3.1.1.14
   Chlorophyll a + H2O -> Chlorophyllide + Phytol + H+

2. RXN-7739, EC 4.99.1.10
   Chlorophyllide + 2 H+ -> Pheophorbide a + Mg

3. RXN-13940
   Pheophorbide a -> Pyropheophorbide a
   Evidence: PMID 16228561